KBase model GCF_000832905.1: Histidine metabolism
Organism: Heyndrickxia coagulans DSM 1 = ATCC 7050
11 reactions and 9 genes.
The model file names no subsystems; reactions are grouped by the subsystem or pathway that their identifiers have in BiGG, VMH, KEGG or MetaCyc, so a group may be only a fragment of its pathway.

1. 5-Amino-2-oxopentanoate:2-oxoglutarate aminotransferase (rxn02320_c0), EC 2.6.1.9
   2-Oxoglutarate + L-histidinol-phosphate <=> L-Glutamate + imidazole acetol-phosphate  (cytosol)
   Genes: hisC

2. 1-(5-phospho-D-ribosyl)-ATP:diphosphate phospho-alpha-D-ribosyl-transferase (rxn00789_c0), EC 2.4.2.17
   ATP + PRPP => PPi + H+ + Phosphoribosyl-ATP  (cytosol)
   Genes: hisG

3. Phosphoribosyl-ATP pyrophosphohydrolase (rxn02834_c0), EC 3.6.1.31
   H2O + Phosphoribosyl-ATP => PPi + 2 H+ + Phosphoribosyl-AMP  (cytosol)
   Genes: hisIE

4. 1-(5-phospho-D-ribosyl)-AMP 1,6-hydrolase (rxn02835_c0), EC 3.5.4.19
   H2O + Phosphoribosyl-AMP <=> phosphoribosylformiminoaicar-phosphate  (cytosol)
   Genes: hisIE

5. N-(5'-Phospho-D-ribosylformimino)-5-amino-1- (5''-phospho-D-ribosyl)-4-imidazolecarboxamide ketol-isomerase (rxn03175_c0), EC 5.3.1.16
   H+ + phosphoribosylformiminoaicar-phosphate <=> phosphoribulosylformimino-AICAR-phosphate  (cytosol)
   Genes: hisA

6. Imidazole-glycerol-3-phosphate synthase (rxn03135_c0), EC 2.4.2.-, 4.1.3.-, 4.3.2.10
   L-Glutamine + phosphoribulosylformimino-AICAR-phosphate => L-Glutamate + 2 H+ + D-erythro-imidazol-glycerol-phosphate + AICAR  (cytosol)
   Genes: hisF and hisH

7. D-erythro-1-(Imidazol-4-yl)glycerol 3-phosphate hydro-lyase (rxn02473_c0), EC 4.2.1.19
   D-erythro-imidazol-glycerol-phosphate => H2O + imidazole acetol-phosphate  (cytosol)
   Genes: hisB

8. Imidazole acetaldehyde:NAD+ oxidoreductase (rxn02853_c0), EC 1.2.1.3
   H2O + NAD + Imidazole acetaldehyde => NADH + 2 H+ + 4-Imidazoleacetate  (cytosol)
   Genes: BF29_RS01560

9. L-Histidinol-phosphate phosphohydrolase (rxn02160_c0), EC 3.1.3.15
   H2O + L-histidinol-phosphate => Phosphate + L-Histidinol  (cytosol)

10. L-Histidinol:NAD+ oxidoreductase (rxn02159_c0), EC 1.1.1.23
   NAD + L-Histidinol <=> NADH + H+ + L-Histidinal  (cytosol)
   Genes: hisD

11. L-Histidinal:NAD+ oxidoreductase (rxn00863_c0), EC 1.1.1.23
   H2O + NAD + L-Histidinal => NADH + 2 H+ + L-Histidine  (cytosol)
   Genes: hisD

Genes: hisC, hisG, hisD, hisIE, hisA, hisF, hisH, BF29_RS01560, hisB